Murein Recycling in Bradyrhizobium diazoefficiens USDA 110
Subsystem of EMBL GEMs Bradyrhizobium diazoefficiens USDA 110, a genome-scale metabolic model of Bradyrhizobium diazoefficiens USDA 110. It holds 30 reactions and 19 genes.
The model file names no subsystems; reactions are grouped by the subsystem or pathway that their identifiers have in BiGG, VMH, KEGG or MetaCyc, so a group may be only a fragment of its pathway.

reaction | equation | compartment | EC | gene rule | PMID
MDDEP3pp: Murein D,D-endopeptidase (murein5px4p) (periplasm) | H2O + Two disacharide linked murein units, pentapeptide crosslinked tetrapeptide (A2pm->D-ala) (middle of chain) -> Two linked disacharide pentapeptide and tetrapeptide murein units (uncrosslinked, middle of chain) | periplasm | - | NP_774798.1 | -
MDDEP4pp: Murein D,D-endopeptidase (murein4px4px4p) (periplasm) | H2O + Three disacharide linked murein units (tetrapeptide crosslinked tetrapeptide (A2pm->D-ala) & tetrapeptide corsslinked tetrapeptide (A2pm->D-ala)) (middle of chain) -> Three disacharide linked murein units (tetrapeptide crosslinked tetrapeptide (A2pm->D-ala), one uncrosslinked tetrapaptide) (middle of chain) | periplasm | - | NP_774798.1 | -
MLTGY4pp: Murein lytic transglycosylase (murein4px4p4p) (periplasm) | Three disacharide linked murein units (tetrapeptide crosslinked tetrapeptide (A2pm->D-ala), one uncrosslinked tetrapaptide) (middle of chain) -> N-Acetyl-D-glucosamine(anhydrous)N-Acetylmuramyl-tetrapeptide + Two disacharide linked murein units, tetrapeptide corsslinked tetrapeptide (A2pm->D-ala) (middle of chain) | periplasm | - | NP_766685.1 or NP_767283.1 or NP_771364.1 or NP_771713.1 or NP_773294.1 | -
AGM4PApp: N-Acetyl-D-glucosamine(anhydrous)N-Acetylmuramyl-tetrapeptide amidase (periplasm) | N-Acetyl-D-glucosamine(anhydrous)N-Acetylmuramyl-tetrapeptide + H2O -> L-alanine-D-glutamate-meso-2,6-diaminoheptanedioate-D-alanine + N-Acetyl-D-glucosamine(anhydrous)N-Acetylmuramic acid | periplasm | - | NP_770946.1 | -
4PEPTabcpp: Tetrapeptide (LalaDgluMdapDala) transport via ABC system (periplasm) | ATP [cytosol] + H2O [cytosol] + L-alanine-D-glutamate-meso-2,6-diaminoheptanedioate-D-alanine [periplasm] -> L-alanine-D-glutamate-meso-2,6-diaminoheptanedioate-D-alanine [cytosol] + ADP [cytosol] + H+ [cytosol] + Phosphate [cytosol] | several | - | - | -
4PCP: Tetrapeptide L,D-carboxypeptidase | L-alanine-D-glutamate-meso-2,6-diaminoheptanedioate-D-alanine + H2O -> L-alanine-D-glutamate-meso-2,6-diaminoheptanedioate + D-Alanine | cytosol | - | - | -
LADGMDH: L-alanyl-gamma-D-glutamyl-meso-diaminopimelate hydrolase | L-alanine-D-glutamate-meso-2,6-diaminoheptanedioate + H2O -> Meso-2,6-Diaminoheptanedioate + L-alanine-D-glutamate | cytosol | - | - | -
ALAGLUE: L-alanyl-gamma-glutamate epimerase | L-alanine-D-glutamate <-> L-alanine-L-glutamate | cytosol | 5.1.1.20 | NP_772535.1 | -
LALGP: L-alanyl-gamma-L-glutamate peptidase | L-alanine-L-glutamate + H2O -> L-Alanine + L-Glutamate | cytosol | 3.4.13.18 | - | -
UM3PL: UDP-N-acetylmuramate:L-alanyl-gamma-D-glutamyl-meso-diaminopimelate ligase | L-alanine-D-glutamate-meso-2,6-diaminoheptanedioate + ATP + UDP-N-acetylmuramate -> ADP + H+ + Phosphate + UDP-N-acetylmuramoyl-L-alanyl-D-gamma-glutamyl-meso-2,6-diaminopimelate | cytosol | - | - | -
AGMt2pp: GlcNAc-anhMurNAc transport in via proton symport (periplasm) | N-Acetyl-D-glucosamine(anhydrous)N-Acetylmuramic acid [periplasm] + H+ [periplasm] -> N-Acetyl-D-glucosamine(anhydrous)N-Acetylmuramic acid [cytosol] + H+ [cytosol] | several | - | NP_774752.1 | -
AGMH: N-Acetyl-D-glucosamine(anhydrous)N-Acetylmuramyl beta -1,4-N-acetylglucosaminidase | N-Acetyl-D-glucosamine(anhydrous)N-Acetylmuramic acid + H2O -> N-Acetyl-D-glucosamine + 1,6-anhydrous-N-Acetylmuramate | cytosol | - | NP_771394.1 or NP_774257.1 | -
ACGAMK: N-acetylglucosamine kinase | N-Acetyl-D-glucosamine + ATP -> N-Acetyl-D-glucosamine 6-phosphate + ADP + H+ | cytosol | 2.7.1.59 | - | -
ANHMK: 1,6-anhydrous-N-Acetylmuramate kinase | 1,6-anhydrous-N-Acetylmuramate + ATP + H2O -> N-acetylmuramate 6-phosphate + ADP + H+ | cytosol | - | NP_770971.1 | -
AGM4Pt2pp: GlcNAc-anhMurNAc tetrapeptide transport in via proton symport (periplasm) | N-Acetyl-D-glucosamine(anhydrous)N-Acetylmuramyl-tetrapeptide [periplasm] + H+ [periplasm] -> N-Acetyl-D-glucosamine(anhydrous)N-Acetylmuramyl-tetrapeptide [cytosol] + H+ [cytosol] | several | - | NP_774752.1 | -
AGM4PA: N-Acetyl-D-glucosamine(anhydrous)N-Acetylmuramyl-tetrapeptide amidase | N-Acetyl-D-glucosamine(anhydrous)N-Acetylmuramyl-tetrapeptide + H2O -> L-alanine-D-glutamate-meso-2,6-diaminoheptanedioate-D-alanine + N-Acetyl-D-glucosamine(anhydrous)N-Acetylmuramic acid | cytosol | - | NP_773251.1 | -
AGM4PH: N-Acetyl-D-glucosamine(anhydrous)N-Acetylmuramyl-tetrapeptide beta -1,4-N-acetylglucosaminidase | N-Acetyl-D-glucosamine(anhydrous)N-Acetylmuramyl-tetrapeptide + H2O -> N-Acetyl-D-glucosamine + 1,6-anhydrous-N-Acetylmuramyl-tetrapeptide | cytosol | - | NP_771394.1 or NP_774257.1 | -
AM4PA: Anhydrous-N-Acetylmuramyl-tetrapeptide amidase | 1,6-anhydrous-N-Acetylmuramyl-tetrapeptide + H2O -> L-alanine-D-glutamate-meso-2,6-diaminoheptanedioate-D-alanine + 1,6-anhydrous-N-Acetylmuramate | cytosol | - | NP_773251.1 | -
MDDEP1pp: Murein D,D-endopeptidase (murein4px4p) (periplasm) | H2O + Two disacharide linked murein units, tetrapeptide corsslinked tetrapeptide (A2pm->D-ala) (middle of chain) -> Two linked disacharide tetrapeptide murein units (uncrosslinked, middle of chain) | periplasm | - | NP_774798.1 | -
MLTGY1pp: Murein lytic transglycosylase (murein4p4p) (periplasm) | Two linked disacharide tetrapeptide murein units (uncrosslinked, middle of chain) -> 2 N-Acetyl-D-glucosamine(anhydrous)N-Acetylmuramyl-tetrapeptide | periplasm | - | NP_766685.1 or NP_767283.1 or NP_771364.1 or NP_771713.1 or NP_773294.1 | -
MLDEP1pp: Murein L,D-endopeptidase (murein3px3p) (periplasm) | H2O + Two disacharide linked murein units, tripeptide crosslinked tripeptide (A2pm->A2pm) (middle of chain) -> Two linked disacharide tripeptide murein units (uncrosslinked, middle of chain) | periplasm | - | NP_766786.1 or NP_767381.1 or NP_770963.1 or NP_771383.1 or NP_774124.1 or NP_774125.1 | -
MLTGY3pp: Murein lytic transglycosylase (murein3p3p) (periplasm) | Two linked disacharide tripeptide murein units (uncrosslinked, middle of chain) -> 2 N-Acetyl-D-glucosamine(anhydrous)N-Acetylmuramyl-tripeptide | periplasm | - | NP_766685.1 or NP_767283.1 or NP_771364.1 or NP_771713.1 or NP_773294.1 | -
AGM3PApp: N-Acetyl-D-glucosamine(anhydrous)N-Acetylmuramyl-tripeptide amidase (periplasm) | N-Acetyl-D-glucosamine(anhydrous)N-Acetylmuramyl-tripeptide + H2O -> L-alanine-D-glutamate-meso-2,6-diaminoheptanedioate + N-Acetyl-D-glucosamine(anhydrous)N-Acetylmuramic acid | periplasm | - | NP_770946.1 | -
3PEPTabcpp: Tripeptide (LalaDgluMdap) transport via ABC system (periplasm) | ATP [cytosol] + H2O [cytosol] + L-alanine-D-glutamate-meso-2,6-diaminoheptanedioate [periplasm] -> L-alanine-D-glutamate-meso-2,6-diaminoheptanedioate [cytosol] + ADP [cytosol] + H+ [cytosol] + Phosphate [cytosol] | several | - | - | -
AGM3Pt2pp: GlcNAc-anhMurNAc tripeptide transport in via proton symport (periplasm) | N-Acetyl-D-glucosamine(anhydrous)N-Acetylmuramyl-tripeptide [periplasm] + H+ [periplasm] -> N-Acetyl-D-glucosamine(anhydrous)N-Acetylmuramyl-tripeptide [cytosol] + H+ [cytosol] | several | - | NP_774752.1 | -
AGM3PA: N-Acetyl-D-glucosamine(anhydrous)N-Acetylmuramyl-tripeptide amidase | N-Acetyl-D-glucosamine(anhydrous)N-Acetylmuramyl-tripeptide + H2O -> L-alanine-D-glutamate-meso-2,6-diaminoheptanedioate + N-Acetyl-D-glucosamine(anhydrous)N-Acetylmuramic acid | cytosol | - | NP_773251.1 | -
AGM3PH: N-Acetyl-D-glucosamine(anhydrous)N-Acetylmuramyl-tripeptide beta -1,4-N-acetylglucosaminidase | N-Acetyl-D-glucosamine(anhydrous)N-Acetylmuramyl-tripeptide + H2O -> N-Acetyl-D-glucosamine + 1,6-anhydrous-N-Acetylmuramyl-tripeptide | cytosol | - | NP_771394.1 or NP_774257.1 | -
AM3PA: Anhydrous-N-Acetylmuramyl-tripeptide amidase | 1,6-anhydrous-N-Acetylmuramyl-tripeptide + H2O -> L-alanine-D-glutamate-meso-2,6-diaminoheptanedioate + 1,6-anhydrous-N-Acetylmuramate | cytosol | - | NP_773251.1 | -
MLDEP2pp: Murein L,D-endopeptidase (murein5px3p) (periplasm) | H2O + Two disacharide linked murein units, pentapeptide corsslinked tripeptide (A2pm->A2pm) (middle of chain) -> Two linked disacharide pentapeptide and tripeptide murein units (uncrosslinked, middle of chain) | periplasm | - | NP_766786.1 or NP_767381.1 or NP_770963.1 or NP_771383.1 or NP_774124.1 or NP_774125.1 | -
MLTGY2pp: Murein lytic transglycosylase (murein4p3p) (periplasm) | Two linked disacharide tetrapeptide and tripeptide murein units (uncrosslinked, middle of chain) -> N-Acetyl-D-glucosamine(anhydrous)N-Acetylmuramyl-tripeptide + N-Acetyl-D-glucosamine(anhydrous)N-Acetylmuramyl-tetrapeptide | periplasm | - | NP_766685.1 or NP_767283.1 or NP_771364.1 or NP_771713.1 or NP_773294.1 | -

Genes: NP_773251.1, NP_770946.1, NP_771394.1, NP_774257.1, NP_774752.1, NP_772535.1, NP_770971.1, NP_774798.1, NP_766786.1, NP_767381.1, NP_770963.1, NP_771383.1, NP_774124.1, NP_774125.1, NP_766685.1, NP_767283.1, NP_771364.1, NP_771713.1, NP_773294.1